Nitrogen cycle - Burkholderia gladioli BSR3
KEGG pathway bgd01310
Organism: Burkholderia gladioli BSR3 (Prokaryotes > Bacteria > Betaproteobacteria > Burkholderia)
Derived from the reference map by orthology, which does not show that the pathway is active here.
Only part of this genome's gene assignments is listed here.
Class: Pathway map

Dissimilatory nitrate reduction, nitrate => ammonia (module M00530, complete in this genome):
(1) Nitrate => Nitrite. Nitrite + Acceptor + H2O <=> Nitrate + Reduced acceptor (R00798, EC 1.7.99.-). Catalysed by nitrate reductase / nitrite oxidoreductase, alpha subunit: bgla_2g22700; nitrate reductase / nitrite oxidoreductase, beta subunit: bgla_2g22710; nitrate reductase gamma subunit: bgla_2g22730. Alternatively: Nitrate + Hydroquinone <=> Nitrite + Quinone + H2O (R09497, EC 1.7.5.1). Catalysed by nitrate reductase / nitrite oxidoreductase, alpha subunit: bgla_2g22700; nitrate reductase / nitrite oxidoreductase, beta subunit: bgla_2g22710; nitrate reductase gamma subunit: bgla_2g22730.
(2) Nitrite => Ammonia. Reaction R00787 or R05712.

Modules complete in this genome:
- Dissimilatory nitrate reduction, nitrate => ammonia (M00530)
